AGORA2 Clostridium difficile R20291: Lysine metabolism
Organism: Clostridium difficile R20291
11 reactions and 16 genes.

- L-Aspartate 4-semialdehyde + Pyruvate <=> 4-hydroxy-tetrahydrodipicolinate + H2O + H+ in the cytosol. 4-hydroxy-tetrahydrodipicolinate synthase, encoded by 645463.3.3275.peg or 645463.3.3277.peg.
- 4-hydroxy-tetrahydrodipicolinate + H+ + NADH <=> H2O + NAD+ + 2,3,4,5-Tetrahydrodipicolinate in the cytosol. 4-hydroxy-tetrahydrodipicolinate reductase, encoded by 645463.3.3278.peg or 645463.3.3281.peg.
- L-glutamate + H2O + H+ + 2,3,4,5-Tetrahydrodipicolinate => LL-2,6-Diaminoheptanedioate + 2-Oxoglutarate in the cytosol. L,L-diaminopimelate aminotransferase (irreversible), encoded by 645463.3.3279.peg.
- LL-2,6-Diaminoheptanedioate <=> meso-2,6-Diaminoheptanedioate in the cytosol. diaminopimelate epimerase (EC 5.1.1.7), encoded by 645463.20.peg.2671.
- 2-Oxoglutarate + N6-Acetyl-LL-2,6-diaminoheptanedioate <=> N Acetyl L 2 amino 6 oxopimelate + L-glutamate in the cytosol. Acetyl-L,L-diaminopimelate aminotransferase (EC 2.6.1.-), encoded by 645463.3.3273.peg.
- Acetyl-CoA + 2-Oxoglutarate + H2O => CoA + H+ + Homocitrate in the cytosol. homocitrate synthase (EC 2.3.3.14), encoded by 645463.20.peg.828.
- H2O + N6-Acetyl-LL-2,6-diaminoheptanedioate => LL-2,6-Diaminoheptanedioate + Acetate in the cytosol. N-acetyl-L,L-diaminopimelate deacetylase irreversible, encoded by 645463.3.2637_17.peg.
- L-Aspartate 4-semialdehyde + Pyruvate => 2,3-Dihydrodipicolinate + 2 H2O + H+ in the cytosol. dihydrodipicolinate synthase (EC 4.3.3.7), encoded by 645463.20.peg.3320 or 645463.20.peg.3322.
- 2,3-Dihydrodipicolinate + H+ + NADPH => NADP+ + 2,3,4,5-Tetrahydrodipicolinate in the cytosol. dihydrodipicolinate reductase (NADPH) (EC 1.3.1.26), encoded by 645463.20.peg.3323 or 645463.20.peg.3326.
- L-lysine <=> (3S)-3,6-Diaminohexanoate in the cytosol. Lysine 2,3-aminomutase (EC 5.4.3.2), encoded by 645463.20.peg.2327.
- H+ + L-lysine => 1,5-Diaminopentane + CO2 in the cytosol. lysine decarboxylase (EC 4.1.1.18), encoded by 645463.20.peg.3643 or 645463.20.peg.885.